One subsystem of SRR9221899.asm1 (Gibbons-Lab/2021_microbiome_course_data), a genome-scale metabolic model of an organism or community that the file does not name: 54 reactions and 43 genes.
The model file names no subsystems; reactions are grouped by the subsystem or pathway that their identifiers have in BiGG, VMH, KEGG or MetaCyc, so a group may be only a fragment of its pathway.

- L Arabinitol [extracellular space] ⇌ L Arabinitol [cytosol]. L arabinitol transport via passive diffusion, no gene assigned.
- Acetaldehyde [extracellular space] ⇌ Acetaldehyde [cytosol]. Acetaldehyde reversible transport, spontaneous (no gene).
- N-Acetyl-D-mannosamine [extracellular space] + Phosphoenolpyruvate [cytosol] → N-Acetyl-D-mannosamine 6-phosphate [cytosol] + Pyruvate [cytosol]. N-acetyl-D-mannosamine transport via PTS, encoded by k79_18_73 or (k79_83_73 and k79_83_74).
- N-Acetylneuraminate [extracellular space] + H+ [extracellular space] → N-Acetylneuraminate [cytosol] + H+ [cytosol]. N-acetylneuraminate proton symport, encoded by k79_96_44.
- L-Alanine [extracellular space] + H+ [extracellular space] → L-Alanine [cytosol] + H+ [cytosol]. L alanine reversible transport via proton symport, encoded by k79_111_52 or k79_69_37.
- L-Alanine [extracellular space] + Sodium [extracellular space] → L-Alanine [cytosol] + Sodium [cytosol]. Alanine-Sodium symporter, encoded by k79_111_52 or k79_20_40 or k79_59_122 or k79_69_37.
- L-Asparagine [extracellular space] + Sodium [extracellular space] → L-Asparagine [cytosol] + Sodium [cytosol]. L-asparagine transport in via sodium symport, encoded by k79_20_40 or k79_59_122.
- Benzoate [extracellular space] ⇌ Benzoate [cytosol]. Benzoate transport (diffusion), spontaneous (no gene).
- ATP [cytosol] + 2 Calcium [cytosol] + H2O [cytosol] → ADP [cytosol] + 2 Calcium [extracellular space] + H+ [extracellular space] + Phosphate [cytosol]. CAATPS, encoded by k79_12_134.
- CO2 [extracellular space] ⇌ CO2 [cytosol]. CO2 transporter via diffusion, spontaneous (no gene).
- L-Cysteine [extracellular space] + H+ [extracellular space] → L-Cysteine [cytosol] + H+ [cytosol]. L cysteine reversible transport via proton symport, encoded by k79_111_57.
- Cytidine [extracellular space] + Sodium [extracellular space] → Cytidine [cytosol] + Sodium [cytosol]. Cytidine transport in via sodium symport, encoded by k79_100_162.
- Deoxyadenosine [extracellular space] + H+ [extracellular space] → Deoxyadenosine [cytosol] + H+ [cytosol]. Deoxyadenosine transport in via proton symport, encoded by k79_100_162.
- Deoxycytidine [extracellular space] + H+ [extracellular space] → Deoxycytidine [cytosol] + H+ [cytosol]. Deoxycytidine transport in via proton symport, encoded by k79_100_162.
- Deoxyguanosine [extracellular space] + H+ [extracellular space] → Deoxyguanosine [cytosol] + H+ [cytosol]. Deoxyguanosine transport in via proton symport, encoded by k79_100_162.
- Deoxyinosine [extracellular space] + H+ [extracellular space] → Deoxyinosine [cytosol] + H+ [cytosol]. Deoxyinosine transport in via proton symport, encoded by k79_100_162.
- ATP [cytosol] + Deoxyribose [extracellular space] + H2O [cytosol] → ADP [cytosol] + Deoxyribose [cytosol] + H+ [cytosol] + Phosphate [cytosol]. Deoxyribose transport via ABC system, encoded by k79_91_33.
- Deoxyuridine [extracellular space] + H+ [extracellular space] → Deoxyuridine [cytosol] + H+ [cytosol]. Deoxyuridine transport in via proton symport, encoded by k79_100_162.
- Ethanolamine [extracellular space] ⇌ Ethanolamine [cytosol]. Ethanolamine transport via diffusion  extracellular, encoded by k79_111_30.
- Fe2+ [extracellular space] → Fe2+ [cytosol]. Iron  II  transport, encoded by k79_100_148 or k79_111_62 or k79_18_79 or k79_26_1 or k79_26_2 or k79_26_3 or k79_35_70.
- N-Formimidoyl-L-glutamate [cytosol] ⇌ N-Formimidoyl-L-glutamate [extracellular space]. Transport of N-Formimidoyl-L-Glutamate, no gene assigned.
- Formate [cytosol] → Formate [extracellular space]. Formate transport via diffusion, encoded by k79_59_103.
- D-Fructose [extracellular space] + Phosphoenolpyruvate [cytosol] → D-Fructose 6-phosphate [cytosol] + Pyruvate [cytosol]. Fructose transport via PEP:Pyr PTS (f6p generating), encoded by k79_12_30 or k79_69_79 or k79_71_30 or (k79_28_28 and k79_28_29) or (k79_69_78 and k79_69_80) or (k79_69_79 and k79_69_80) or (k79_69_78 and k79_69_79 and k79_69_80).
- Fumarate [extracellular space] + 2 H+ [extracellular space] → Fumarate [cytosol] + 2 H+ [cytosol]. Fumarate transport via proton symport (2 H), encoded by k79_111_57.
- Glycolaldehyde [extracellular space] ⇌ Glycolaldehyde [cytosol]. Glycoaldehydye reversible transport, no gene assigned.
- Glycolate [extracellular space] ⇌ Glycolate [cytosol]. Glycolate transport via diffusion, no gene assigned.
- Glycine [extracellular space] + H+ [extracellular space] → Glycine [cytosol] + H+ [cytosol]. Glycine reversible transport via proton symport, encoded by k79_111_52 or k79_69_37.
- Glycine [extracellular space] + Sodium [extracellular space] → Glycine [cytosol] + Sodium [cytosol]. Glycine transport via sodium symport, encoded by k79_111_52 or k79_20_40 or k79_59_122.
- Guanine [extracellular space] ⇌ Guanine [cytosol]. Guanine transport, encoded by k79_18_67.
- Guanine [extracellular space] + H+ [extracellular space] → Guanine [cytosol] + H+ [cytosol]. Guanine reversible transport via proton symport, encoded by k79_43_8.
- H2O [extracellular space] ⇌ H2O [cytosol]. H2O transport via diffusion, spontaneous (no gene).
- H+ [extracellular space] + Hypoxanthine [extracellular space] → H+ [cytosol] + Hypoxanthine [cytosol]. Hypoxanthine reversible transport via proton symport, encoded by k79_43_8.
- H+ [extracellular space] + Potassium [extracellular space] → H+ [cytosol] + Potassium [cytosol]. Potassium reversible transport  via proton symport, encoded by k79_71_56 or (k79_100_93 and k79_68_3) or (k79_68_3 and k79_71_56).
- ATP [cytosol] + H2O [cytosol] + Maltotetraose [extracellular space] → ADP [cytosol] + H+ [cytosol] + Maltotetraose [cytosol] + Phosphate [cytosol]. Maltotetraose transport via ABC system (EC 3.6.3), encoded by k79_85_2 and k79_85_3.
- H+ [extracellular space] + Maltose [extracellular space] → H+ [cytosol] + Maltose [cytosol]. Maltose transport in via proton symport, encoded by k79_96_44.
- 2 H+ [extracellular space] + L-Malate [extracellular space] → 2 H+ [cytosol] + L-Malate [cytosol]. Malate transport via proton symport (2 H), encoded by k79_111_57.
- H+ [extracellular space] + D-Mannose [extracellular space] → H+ [cytosol] + D-Mannose [cytosol]. D mannose transport in via proton symport, encoded by k79_96_44.
- H+ [extracellular space] + Sodium [cytosol] → H+ [cytosol] + Sodium [extracellular space]. Sodium proton antiporter  HNA is 11, encoded by k79_113_22 or k79_12_142 or k79_6_33 or k79_98_32.
- Ammonium [extracellular space] ⇌ Ammonium [cytosol]. Ammonia reversible transport, encoded by k79_80_156.
- NMN [extracellular space] → NMN [cytosol]. NMN permease, encoded by k79_103_2.
- H+ [extracellular space] + NMN [extracellular space] → H+ [cytosol] + NMN [cytosol]. Nmntp, encoded by k79_103_2.
- Nitric oxide [extracellular space] ⇌ Nitric oxide [cytosol]. NO transport (diffusion), no gene assigned.
- Octadecenoate (n-C18:1) [extracellular space] ⇌ Octadecenoate (n-C18:1) [cytosol]. Octadecenoate  n C181  transport in via uniport, no gene assigned.
- Phenylacetaldehyde [cytosol] ⇌ Phenylacetaldehyde [extracellular space]. Phenylacetaldehyde transport  extracellular, no gene assigned.
- Protoheme [extracellular space] ⇌ Protoheme [cytosol]. Heme transport, no gene assigned.
- Pyridoxine [extracellular space] ⇌ Pyridoxine [cytosol]. Pyridoxine transport via diffusion, no gene assigned.
- H+ [extracellular space] + Spermidine [cytosol] → H+ [cytosol] + Spermidine [extracellular space]. Spermidine transport in via proton antiport, no gene assigned.
- H+ [extracellular space] + Succinate [extracellular space] → H+ [cytosol] + Succinate [cytosol]. Succinate transport via proton symport, encoded by k79_111_57.
- H+ [extracellular space] + Sucrose [extracellular space] → H+ [cytosol] + Sucrose [cytosol]. Sucrose transport in via proton symport, encoded by k79_96_44.
- Sodium [extracellular space] + Thymidine [extracellular space] → Sodium [cytosol] + Thymidine [cytosol]. Thymidine transport in via sodium symport, encoded by k79_100_162.
- Thymine [extracellular space] ⇌ Thymine [cytosol]. Thymine reversible transport via facilated diffusion, encoded by k79_18_67.
- Uracil [extracellular space] ⇌ Uracil [cytosol]. Uracil transport via facilated diffusion, encoded by k79_18_67 or k79_43_24.
- H+ [extracellular space] + Uridine [extracellular space] → H+ [cytosol] + Uridine [cytosol]. Uridine transport in via proton symport, encoded by k79_100_162.
- D-Xylose [extracellular space] ⇌ D-Xylose [cytosol]. D xylose reversible transport, encoded by k79_106_30 or (k79_69_78 and k79_69_80).

Subsystem: Transport, extracellular